# Phosphotransferase system (PTS) - Weissella tructae W-1
KEGG pathway wtr02060
Organism: Weissella tructae W-1 (Prokaryotes > Bacteria > Bacilli > Weissella)
Projected from a reference pathway through KEGG orthologs, so not all of it need apply to this organism.
Only part of this genome's gene assignments is listed here.
Class: Environmental Information Processing > Membrane transport

[Interactions and regulation (reference wiring, genes placed by orthology)]
  D-Mannose is linked to KHQ32_04980 [manX] (relation type not given).
  KHQ32_04980 [manX] is linked to D-Mannose 6-phosphate (relation type not given).
  Cellobiose/Chitobiose is linked to the complex of celB + KHQ32_05460 [celA] + KHQ32_05465 [celC] (relation type not given).
  The complex of celB + KHQ32_05460 [celA] + KHQ32_05465 [celC] is linked to N,N'-Diacetylchitobiose 6'-phosphate/6-Phospho-beta-D-glucosyl-(1,4)-D-glucose (relation type not given).

[Genes]
  KHQ32_05465: PTS lactose/cellobiose transporter subunit IIA [K02759; EC 2.7.1.196, 2.7.1.205]
  KHQ32_05460: PTS sugar transporter subunit IIB [K02760; EC 2.7.1.196, 2.7.1.205]
  celB (KHQ32_05450): cellobiose PTS system EIIC component [K02761]
  KHQ32_04980: mannose/fructose/sorbose PTS transporter subunit IIA [K02794; EC 2.7.1.191]
  ptsP (KHQ32_01095): phosphoenolpyruvate--protein phosphotransferase [K08483; EC 2.7.3.9]
